Cardiolipin Biosynthesis CL(18:4(6Z,9Z,12Z,15Z)/18:1(9Z)/18:1(9Z)/18:1(9Z)) (SMP0219690)

Organism: Homo sapiens
Category: Metabolite Pathway / Metabolic

Description:
Cardiolipin (CL) is an important component of the inner mitochondrial membrane where it constitutes about 20% of the total lipid composition. It is essential for the optimal function of numerous enzymes that are involved in mitochondrial energy metabolism (Wikipedia). Cardiolipin biosynthesis occurs mainly in the mitochondria, but there also exists an alternative synthesis route for CDP-diacylglycerol that takes place in the endoplasmic reticulum. This second route may supplement this pathway. All membrane-localized enzymes are coloured dark green in the image. First, dihydroxyacetone phosphate (or glycerone phosphate) from glycolysis is used by the cytosolic enzyme glycerol-3-phosphate dehydrogenase [NAD(+)] to synthesize sn-glycerol 3-phosphate. Second, the mitochondrial outer membrane enzyme glycerol-3-phosphate acyltransferase esterifies an acyl-group to the sn-1 position of sn-glycerol 3-phosphate to form 1-acyl-sn-glycerol 3-phosphate (lysophosphatidic acid or LPA). Third, the enzyme 1-acyl-sn-glycerol-3-phosphate acyltransferase converts LPA into phosphatidic acid (PA or 1,2-diacyl-sn-glycerol 3-phosphate) by esterifying an acyl-group to the sn-2 position of the glycerol backbone. PA is then transferred to the inner mitochondrial membrane to continue cardiolipin synthesis. Fourth, magnesium-dependent phosphatidate cytidylyltransferase catalyzes the conversion of PA into CDP-diacylglycerol. Fifth, CDP-diacylglycerol--glycerol-3-phosphate 3-phosphatidyltransferase synthesizes phosphatidylglycerophosphate (PGP). Sixth, phosphatidylglycerophosphatase and protein-tyrosine phosphatase dephosphorylates PGP to form phosphatidylglycerol (PG). Last, cardiolipin synthase catalyzes the synthesis of cardiolipin by transferring a phosphatidyl group from a second CDP-diacylglycerol to PG. It requires a divalent metal cation cofactor.

Proteins:
Glycerol-3-phosphate dehydrogenase [NAD(+)], cytoplasmic (GPD1, P21695); 1-Acyl-sn-glycerol-3-phosphate acyltransferase epsilon (AGPAT5, Q9NUQ2); Phosphatidate cytidylyltransferase 2 (CDS2, O95674); CDP-diacylglycerol--glycerol-3-phosphate 3-phosphatidyltransferase, mitochondrial (PGS1, Q32NB8); Phosphatidylglycerophosphatase and protein-tyrosine phosphatase 1 (PTPMT1, Q8WUK0); Cardiolipin synthase (CRLS1, Q9UJA2); Glycerol-3-phosphate acyltransferase

Genes in the diagram:
GPAM

Metabolites:
CDP-DG(18:1(9Z)/18:1(9Z)); Coenzyme A; Cytidine monophosphate; Cytidine triphosphate; Dihydroxyacetone phosphate; Glycerol 3-phosphate; Hydrogen Ion; LysoPA(18:4(6Z,9Z,12Z,15Z)/0:0); NAD; NADH; Oleoyl-CoA; PA(18:4(6Z,9Z,12Z,15Z)/18:1(9Z)); PG(16:0/16:0); Phosphate; Pyrophosphate; Stearidonoyl-CoA; Water

Reactions among these elements:
1. Dihydroxyacetone phosphate + NADH => Glycerol 3-phosphate + NAD; catalysed by Glycerol-3-phosphate dehydrogenase [NAD(+)], cytoplasmic (GPD1)
2. Stearidonoyl-CoA + Glycerol 3-phosphate => Coenzyme A + LysoPA(18:4(6Z,9Z,12Z,15Z)/0:0); catalysed by Glycerol-3-phosphate acyltransferase (GPAM)

References:
PMID 16678169, PMID 21173190, PMID 22409430, PMID 18238778, PMID 16460752, PMID 24549054, PMID 7772607, PMID 14702039, PMID 17974005